1313.39228 (emmamglass/PATHGENN): Galactose metabolism
Organism: an organism or community that the file does not name
28 reactions and 45 genes.
The model file names no subsystems; reactions are grouped by the subsystem or pathway that their identifiers have in BiGG, VMH, KEGG or MetaCyc, so a group may be only a fragment of its pathway.
Identifiers like eat:EAT1b_1051 are KEGG genes, often of other species, which seem to stand in for this genome's matching genes.

1. Protein-N(pai)-phosphohistidine:sugar N(pai)-phosphotransferase (rxn15459_c), EC 2.7.1.69
   beta-Lactose + Protein N-pros-phosphohistidine <-> Lactose-6-phosphate + Protein histidine  (cytosol)
   Genes: eat:EAT1b_1051 or ecas:ECBG_02568 or spd:SPD_1048 or eft:M395_00605 or snx:SPNOXC10640 or erm:EYR00_14535 or snm:SP70585_0541 or sha:SH0846 or sez:Sez_0459 or spx:SPG_0432

2. Lactose 6-phosphate 6-phosphogalactohydrolase (rxn02332_c), EC 3.2.1.85
   H2O + Lactose-6-phosphate <-> 6-Phospho-D-galactose + beta-D-Glucose  (cytosol)
   Genes: spne:SPN034156_15030 or snx:SPNOXC10630

3. D-Galactose 6-phosphate ketol-isomerase (rxn02318_c), EC 5.3.1.26
   6-Phospho-D-galactose <-> D-Tagatose 6-phosphate  (cytosol)
   Genes: spd:SPD_1053 or snu:SPNA45_01454

4. ATP:D-tagatose-6-phosphate 1-phosphotransferase (rxn33087_c), EC 2.7.1.11, 2.7.1.144, 2.7.1.56
   ATP + D-Tagatose 6-phosphate <-> ADP + H+ + D-Tagatose 1,6-biphosphate  (cytosol)
   Genes: sjj:SPJ_1107 or spx:SPG_0822

5. D-Tagatose 1,6-Bisphosphate D-Glyceraldehyde-3-Phosphate-Lyase (Glycerone-Phosphate-Forming) (rxn00787_c), EC 4.1.2.40
   D-Tagatose 1,6-biphosphate <-> Glycerone-phosphate + Glyceraldehyde3-phosphate  (cytosol)
   Genes: sus:Acid_1436 or sjj:SPJ_1106

6. CTP:D-Tagatose 6-phosphate 1-phosphotransferase (rxn32803_c), EC 2.7.1.11
   CTP + D-Tagatose 6-phosphate <-> H+ + CDP + D-Tagatose 1,6-biphosphate  (cytosol)
   Genes: spx:SPG_0822

7. ITP:D-Tagatose 6-phosphate 1-phosphotransferase (rxn32571_c), EC 2.7.1.11
   ITP + D-Tagatose 6-phosphate <-> H+ + IDP + D-Tagatose 1,6-biphosphate  (cytosol)
   Genes: spx:SPG_0822

8. UTP:D-Tagatose 6-phosphate 1-phosphotransferase (rxn32492_c), EC 2.7.1.11
   UTP + D-Tagatose 6-phosphate <-> UDP + H+ + D-Tagatose 1,6-biphosphate  (cytosol)
   Genes: spx:SPG_0822

9. Protein-N(pai)-phosphohistidine:N-Acetyl-D-galactosamine N(pai)-phosphotransferase (rxn15728_c), EC 2.7.1.69
   N-Acetyl-beta-D-galactosamine + Protein N-pros-phosphohistidine <-> N-Acetyl-D-galactosamine 6-phosphate + Protein histidine  (cytosol)
   Genes: spn:SP_0324 or spn:SP_0321 or spd:SPD_0297 or sjj:SPJ_0318

10. Protein-N(pai)-phosphohistidine:sugar N(pai)-phosphotransferase (rxn06934_c), EC 2.7.1.69
   Dulcose + Protein N-pros-phosphohistidine <-> Galactitol 1-phosphate + Protein histidine  (cytosol)
   Genes: eav:EH197_02780 or laca:LAC1533_1953 or tte:TTE0181

11. Protein-N(Pai)-Phosphohistidine:D-Galactosamine N(Pai)-Phosphotransferase (rxn11879_c), EC 2.7.1.69
   D-Chondrosamine + Protein N-pros-phosphohistidine <-> D-Galactosamine 6-phosphate + Protein histidine  (cytosol)
   Genes: spn:SP_0321 or ppe:PEPE_0171

12. Galactosylglycerol Galactohydrolase (rxn34772_c), EC 3.2.1.22
   Galactosylglycerol + H2O <-> Glycerol + Galactose  (cytosol)
   Genes: afs:AFR_14945 or snx:SPNOXC19060 or spd:SPD_1678

13. Manninotriose Galactohydrolase (rxn34778_c), EC 3.2.1.22
   Manninotriose + H2O <-> Galactose + Melibiose  (cytosol)
   Genes: afs:AFR_14945 or snx:SPNOXC19060 or spd:SPD_1678

14. Melibiitol Galactohydrolase (rxn34777_c), EC 3.2.1.22
   Melibiitol + H2O <-> Sorbitol + Galactose  (cytosol)
   Genes: afs:AFR_14945 or snx:SPNOXC19060 or spd:SPD_1678

15. Epimelibiose Galactohydrolase (rxn34769_c), EC 3.2.1.22
   Epimelibiose + H2O <-> D-Mannose + Galactose  (cytosol)
   Genes: afs:AFR_14945 or snx:SPNOXC19060 or spd:SPD_1678

16. 3-O-Alpha-D-Galactosyl-1D-Myo-Inositol Galactohydrolase (rxn34779_c), EC 3.2.1.22
   Galactinol + H2O <-> Galactose + L-Inositol  (cytosol)
   Genes: afs:AFR_14945 or snx:SPNOXC19060 or spd:SPD_1678

17. ATP:D-galactose 1-phosphotransferase (rxn34770_c), EC 2.7.1.6
   ATP + Galactose <-> D-Galactose 1-phosphate + ADP + H+  (cytosol)
   Genes: spp:SPP_1853

18. UDPglucose:alpha-D-galactose-1-phosphate uridylyltransferase (rxn00701_c), EC 2.7.7.12
   UDP-glucose + D-Galactose 1-phosphate <-> UDP-galactose + Glucose-1-phosphate  (cytosol)
   Genes: too:C7K38_08200 or snm:SP70585_1907

19. 4-epimerase (rxn38829_c), EC 5.1.3.2
   UDP-glucose <-> UDP-galactose  (cytosol)
   Genes: spv:SPH_1720 or sne:SPN23F18810

20. UDP-D-galactopyranose furanomutase (rxn00358_c), EC 5.4.99.9
   UDP-galactose <-> UDP-D-galacto-1,4-furanose  (cytosol)
   Genes: ssob:DK181_05665

21. Galactose Oxidase (rxn34771_c), EC 1.1.3.9
   H2O + O2 + Galactose -> D-Galactonate + H2O2 + H+  (cytosol)
   Genes: pbh:AAW51_0804

22. Melibiose Galactohydrolase (rxn15139_c), EC 3.2.1.22
   Melibiose + H2O <-> alpha-D-Galactose + ALPHA-D-GLUCOSE  (cytosol)
   Genes: afs:AFR_14945 or snx:SPNOXC19060 or spd:SPD_1678

23. R06070 (rxn38342_c), EC 3.2.1.-, 3.2.1.22
   Melitose + H2O <-> Sucrose + alpha-D-Galactose  (cytosol)
   Genes: afs:AFR_14945 or snx:SPNOXC19060 or spd:SPD_1678

24. Sucrose Alpha-Glucohydrolase (rxn33488_c), EC 3.2.1.10, 3.2.1.20, 3.2.1.26
   H2O + Sucrose <-> D-Fructose + ALPHA-D-GLUCOSE  (cytosol)
   Genes: laci:CW733_16145 or snp:SPAP_1783 or spn:SP_1724 or tur:AT726_07565 or pbp:STSP1_01651

25. Stachyose Fructohydrolase (rxn33560_c), EC 3.2.1.26
   H2O + Stachyose <-> D-Fructose + Manninotriose  (cytosol)
   Genes: snp:SPAP_1783 or spn:SP_1724

26. Raffinose Fructohydrolase (rxn31954_c), EC 3.2.1.26
   H2O + Melitose <-> D-Fructose + Melibiose  (cytosol)
   Genes: snp:SPAP_1783 or spn:SP_1724

27. Lactose galactohydrolase (rxn35560_c), EC 3.2.1.108
   H2O + beta-Lactose <-> beta D-Galactose + ALPHA-D-GLUCOSE  (cytosol)
   Genes: snb:SP670_0704 or lgo:JCM16774_1905 or tep:TepRe1_0750 or stv:V470_03170

28. R03634 (rxn38341_c), EC 3.2.1.22
   Stachyose + H2O <-> Melitose + alpha-D-Galactose  (cytosol)
   Genes: afs:AFR_14945 or snx:SPNOXC19060 or spd:SPD_1678